# Ubiquinone and other terpenoid-quinone biosynthesis - Bacillus cereus E33L
KEGG pathway bcz00130
Organism: Bacillus cereus E33L (Prokaryotes > Bacteria > Bacilli > Bacillus)
The steps and any description are KEGG's general ones. This genome's genes are matched to them by orthology.
Class: Metabolism > Metabolism of cofactors and vitamins

[Menaquinone biosynthesis, chorismate (+ polyprenyl-PP) => menaquinol (module M00116, complete in this genome)]
1) Chorismate <=> Isochorismate (R01717, EC 5.4.4.2). Catalysed by isochorismate synthase: entC (BCE33L2128); menaquinone-specific isochorismate synthase: menF (BCE33L4611).
2) Isochorismate => 2-Succinyl-5-enolpyruvyl-6-hydroxy-3-cyclohexene-1-carboxylate. Isochorismate + 2-Oxoglutarate <=> 2-Succinyl-5-enolpyruvyl-6-hydroxy-3-cyclohexene-1-carboxylate + CO2 (R08165, EC 2.2.1.9). Catalysed by 2-succinyl-5-enolpyruvyl-6-hydroxy-3-cyclohexene-1-carboxylate synthase: menD (BCE33L4610).
3) 2-Succinyl-5-enolpyruvyl-6-hydroxy-3-cyclohexene-1-carboxylate => (1R,6R)-6-Hydroxy-2-succinylcyclohexa-2,4-diene-1-carboxylate. 2-Succinyl-5-enolpyruvyl-6-hydroxy-3-cyclohexene-1-carboxylate <=> (1R,6R)-6-Hydroxy-2-succinylcyclohexa-2,4-diene-1-carboxylate + Pyruvate (R08166, EC 4.2.99.20). Catalysed by 2-succinyl-6-hydroxy-2,4-cyclohexadiene-1-carboxylate synthase: hydrolase (BCE33L4609).
4) (1R,6R)-6-Hydroxy-2-succinylcyclohexa-2,4-diene-1-carboxylate => 2-Succinylbenzoate. 2-Succinylbenzoate + H2O <=> (1R,6R)-6-Hydroxy-2-succinylcyclohexa-2,4-diene-1-carboxylate (R04031, EC 4.2.1.113). Catalysed by o-succinylbenzoate synthase: menC (BCE33L4606).
5) 2-Succinylbenzoate => 2-Succinylbenzoyl-CoA. ATP + 2-Succinylbenzoate + CoA <=> AMP + Diphosphate + 2-Succinylbenzoyl-CoA (R04030, EC 6.2.1.26). Catalysed by o-succinylbenzoate---CoA ligase: menE (BCE33L4607).
6) 2-Succinylbenzoyl-CoA <=> 1,4-Dihydroxy-2-naphthoyl-CoA. 2-Succinylbenzoyl-CoA <=> 1,4-Dihydroxy-2-naphthoyl-CoA + H2O (R07263, EC 4.1.3.36). Catalysed by naphthoate synthase: menB (BCE33L4608).
7) 1,4-Dihydroxy-2-naphthoyl-CoA => 1,4-Dihydroxy-2-naphthoate. 1,4-Dihydroxy-2-naphthoyl-CoA + H2O <=> 1,4-Dihydroxy-2-naphthoate + CoA (R07262, EC 3.1.2.28). Catalysed by 1,4-dihydroxy-2-naphthoyl-CoA hydrolase: comA (BCE33L4647).
8) 1,4-Dihydroxy-2-naphthoate + all-trans-Polyprenyl diphosphate => Demethylmenaquinol. all-trans-Polyprenyl diphosphate + 1,4-Dihydroxy-2-naphthoate <=> Demethylmenaquinol + Diphosphate + CO2 (R10757, EC 2.5.1.74). Catalysed by 1,4-dihydroxy-2-naphthoate polyprenyltransferase: menA (BCE33L2885), menA (BCE33L4612).
9) Demethylmenaquinol => Menaquinol. Demethylmenaquinol + S-Adenosyl-L-methionine <=> Menaquinol + S-Adenosyl-L-homocysteine (R09736, EC 2.1.1.163). Catalysed by demethylmenaquinone methyltransferase / 2-methoxy-6-polyprenyl-1,4-benzoquinol methylase: menG (BCE33L1395).

[Further reactions]
  2-Methoxy-6-all-trans-polyprenyl-1,4-benzoquinol => 5-Methoxy-2-methyl-3-(all-trans-polyprenyl)benzene-1,4-diol. S-Adenosyl-L-methionine + 2-Methoxy-6-all-trans-polyprenyl-1,4-benzoquinol <=> S-Adenosyl-L-homocysteine + 5-Methoxy-2-methyl-3-(all-trans-polyprenyl)benzene-1,4-diol (R09737, EC 2.1.1.201). Catalysed by demethylmenaquinone methyltransferase / 2-methoxy-6-polyprenyl-1,4-benzoquinol methylase: menG.
  Phylloquinone => Phylloquinol. Phylloquinone + NADH + H+ <=> Phylloquinol + NAD+ (R03816, EC 1.6.5.2). Catalysed by NAD(P)H dehydrogenase (quinone): BCE33L3002, BCE33L4683.
  Menaquinone => Menaquinol. Menaquinone + H+ + NADH <=> Menaquinol + NAD+ (R02964, EC 1.6.5.2). Catalysed by NAD(P)H dehydrogenase (quinone): BCE33L3002, BCE33L4683.
  3-(4-Hydroxyphenyl)pyruvate => Homogentisate. 3-(4-Hydroxyphenyl)pyruvate + Oxygen <=> Homogentisate + CO2 (R02521, EC 1.13.11.27). Catalysed by 4-hydroxyphenylpyruvate dioxygenase: hppD (BCE33L0215).
  2-Polyprenyl-6-methoxy-1,4-benzoquinone + S-Adenosyl-L-methionine <=> 2-Polyprenyl-3-methyl-6-methoxy-1,4-benzoquinone + S-Adenosyl-L-homocysteine (R08774). Catalysed by demethylmenaquinone methyltransferase / 2-methoxy-6-polyprenyl-1,4-benzoquinol methylase: menG.

[Modules complete in this genome]
  Menaquinone biosynthesis, chorismate (+ polyprenyl-PP) => menaquinol (M00116)
